# De Novo Triacylglycerol Biosynthesis TG(i-20:0/a-15:0/a-17:0) (SMP0103857, PW104897)

Organism: Mus musculus
Category: Metabolic
Propagated by homology from PW041162

## Description
A triglyceride (TG, triacylglycerol, TAG, or triacylglyceride) is an ester derived from glycerol and three fatty acids. Triglycerides are the main constituents of body fat in humans and other animals, as well as vegetable fat. They are also present in the blood to enable the bidirectional transference of adipose fat and blood glucose from the liver, and are a major component of human skin oils (Wikipedia). De novo biosynthesis of triglycerides is also known as the phosphatidic acid pathway, and it is mainly associated with the liver and adipose tissue. All membrane-localized enzymes are coloured dark green in the image. First, dihydroxyacetone phosphate (or glycerone phosphate) from glycolysis is used by the cytosolic enzyme glycerol-3-phosphate dehydrogenase [NAD(+)] to synthesize sn-glycerol 3-phosphate. Second, the mitochondrial outer membrane enzyme glycerol-3-phosphate acyltransferase esterifies an acyl-group to the sn-1 position of sn-glycerol 3-phosphate to form 1-acyl-sn-glycerol 3-phosphate (lysophosphatidic acid or LPA). The next three steps are localized to the endoplasmic reticulum membrane. The enzyme 1-acyl-sn-glycerol-3-phosphate acyltransferase converts LPA into phosphatidic acid (1,2-diacyl-sn-glycerol 3-phosphate) by esterifying an acyl-group to the sn-2 position of the glycerol backbone. Next, magnesium-dependent phosphatidate phosphatase catalyzes the conversion of phosphatidic acid into diacylglycerol. Last, the enzyme diacylglycerol O-acyltransferase synthesizes triacylglycerol from diacylglycerol and a fatty acyl-CoA.

## Reactions
1. NADH + Dihydroxyacetone phosphate + Hydrogen Ion => NAD + Glycerol 3-phosphate; catalyst: Glycerol-3-phosphate dehydrogenase [NAD(+)], cytoplasmic (Gpd1)
2. Isoeicosanoyl-CoA + Glycerol 3-phosphate => Coenzyme A + LPA(i-20:0/0:0); catalyst: Glycerol-3-phosphate acyltransferase 1, mitochondrial (Gpam)
3. Transport: LPA(i-20:0/0:0) [Mitochondrial Outer Membrane] => LPA(i-20:0/0:0) [Endoplasmic Reticulum Membrane]
4. Anteisopentadecanoyl-CoA + LPA(i-20:0/0:0) => Coenzyme A + PA(i-20:0/a-15:0); catalyst: 1-acyl-sn-glycerol-3-phosphate acyltransferase beta (Agpat2)
5. Water + PA(i-20:0/a-15:0) => DG(i-20:0/a-15:0/0:0) + Phosphate; catalyst: Phosphatidate phosphatase LPIN1 (Lpin1)
6. Anteisoheptadecanoyl-CoA + DG(i-20:0/a-15:0/0:0) => TG(i-20:0/a-15:0/a-17:0) + Coenzyme A; catalyst: Diacylglycerol O-acyltransferase 1 (Dgat1)

## Linked pathways
Glycolysis via Dihydroxyacetone phosphate

## Proteins
Diacylglycerol O-acyltransferase 1 (Dgat1, Q9Z2A7); Glycerol-3-phosphate acyltransferase 1, mitochondrial (Gpam, Q61586); Phosphatidate phosphatase LPIN1 (Lpin1, Q91ZP3); 1-acyl-sn-glycerol-3-phosphate acyltransferase beta (Agpat2, Q8K3K7); Glycerol-3-phosphate dehydrogenase [NAD(+)], cytoplasmic (Gpd1, P13707)

## Metabolites
Anteisoheptadecanoyl-CoA; Anteisopentadecanoyl-CoA; Coenzyme A; DG(i-20:0/a-15:0/0:0); Dihydroxyacetone phosphate; Glycerol 3-phosphate; Hydrogen Ion; Isoeicosanoyl-CoA; LPA(i-20:0/0:0); NAD; NADH; PA(i-20:0/a-15:0); Phosphate; TG(i-20:0/a-15:0/a-17:0); Water

## References
PMID 8944226